Lipopolysaccharide biosynthesis in Rhodobacter capsulatus (strain ATCC BAA-309 / NBRC 16581 / SB1003)
Subsystem of Path2Models BMID000000141391, a genome-scale metabolic model of Rhodobacter capsulatus (strain ATCC BAA-309 / NBRC 16581 / SB1003). It holds 12 reactions and 19 genes.
The model assigns no subsystems; reactions are grouped by the KEGG pathway of their KEGG reaction, so a group may be only a fragment of its pathway. Arrows are two-way because the pipeline did not curate directions.

reaction | equation | compartment | EC | gene rule | PMID
R05146 | (KDO)2-(lauroyl)-lipid IVA + holo-[acyl-carrier protein] <-> a dodecanoyl-[acp] + (KDO)2-lipid IVA | intracellular | 2.3.1.- | RCAP_RS10640 | -
CMP-3-deoxy-D-manno-oct-2-ulosonate:(KDO)-lipid IVA 3-deoxy-D-manno-oct-2-ulosonate transferase | H(+) + CMP + (KDO)2-lipid IVA <-> (KDO)-lipid IVA + CMP-3-deoxy-D-manno-octulosonate | intracellular | 2.4.99.13 | RCAP_RS18240 or RCAP_RS03255 or RCAP_RS03260 or MetaCyc_GJIY_661_MONOMER | -
CTP:3-deoxy-D-manno-octulosonate cytidylyltransferase | H(+) + diphosphate(3-) + CMP-3-deoxy-D-manno-octulosonate <-> CTP(3-) + 3-deoxy-D-manno-octulosonate | intracellular | 2.7.7.38 | RCAP_RS00630 or MetaCyc_GJIY_127_MONOMER | -
3-Deoxy-D-manno-octulosonate-8-phosphate 8-phosphohydrolase | phosphate + 3-deoxy-D-manno-octulosonate <-> 8-phosphonato-3-deoxy-D-manno-oct-2-ulosonate(3-) + H2O | intracellular | 3.1.3.45 | - | -
phosphoenolpyruvate:D-arabinose-5-phosphate C-(1-carboxyvinyl)transferase (phosphate-hydrolysing, 2-carboxy-2-oxoethyl-forming) | D-arabinose 5-phosphate + H2O + phosphoenolpyruvate <-> 8-phosphonato-3-deoxy-D-manno-oct-2-ulosonate(3-) + phosphate | intracellular | 2.5.1.55, 4.1.2.16 | kdsA or MetaCyc_GJIY_2915_MONOMER | -
CMP-3-deoxy-D-manno-oct-2-ulosonate:lipid IVA 3-deoxy-D-manno-oct-2-ulosonate transferase | H(+) + (KDO)-lipid IVA + CMP <-> lipid IVA(4-) + CMP-3-deoxy-D-manno-octulosonate | intracellular | 2.4.99.12 | RCAP_RS18240 or RCAP_RS03255 or RCAP_RS03260 or MetaCyc_GJIY_239_MONOMER or MetaCyc_GJIY_660_MONOMER or MetaCyc_GJIY_661_MONOMER | -
ATP:2,3,2',3'-tetrakis(3-hydroxytetradecanoyl)-D-glucosaminyl-beta-D-1,6-glucosaminyl-alpha-phosphate 4-O'-phosphotransferase | H(+) + lipid IVA(4-) + ADP <-> lipid A disaccharide + ATP | intracellular | 2.7.1.130 | lpxK or MetaCyc_GJIY_238_MONOMER | -
UDP-2,3-bis(3-hydroxytetradecanoyl)glucosamine:2,3-bis-(3-hydroxytetradecanoyl)-alpha-D-glucosaminyl-1-phosphate 2,3-bis(3-hydroxytetradecanoyl)-glucosaminyltransferase | H(+) + lipid A disaccharide + UDP <-> UDP-2,3-bis(3-hydroxytetradecanoyl)-D-glucosamine(2-) + lipid X(2-) | intracellular | 2.4.1.182 | lpxB or MetaCyc_GJIY_1661_MONOMER | -
UDP-2,3-bis[(3R)-3-hydroxymyristoyl]-alpha-D-glucosamine 2,3-bis[(3R)-3-hydroxymyristoyl]-beta-D-glucosaminyl 1-phosphate phosphohydrolase | 2 H(+) + lipid X(2-) + UMP(2-) <-> UDP-2,3-bis(3-hydroxytetradecanoyl)-D-glucosamine(2-) + H2O | intracellular | 3.6.1.54 | - | -
(3R)-3-hydroxymyristoyl-[acyl-carrier protein]:UDP-3-O-[(3R)-3-hydroxymyristoyl]-alpha-D-glucosamine N-acetyltransferase | UDP-2,3-bis(3-hydroxytetradecanoyl)-D-glucosamine(2-) + holo-[acyl-carrier protein] <-> (3R)-3-Hydroxytetradecanoyl-[acyl-carrier protein] + UDP-3-O-[(3R)-3-hydroxytetradecanoyl]-D-glucosamine(1-) | intracellular | 2.3.1.191 | lpxD | -
(R)-3-Hydroxytetradecanoly-[acyl-carrier-protein]:UDP-N-acetyl-glucosamine 3-O-(3-hydroxytetradecanoyl)transferase | UDP-3-O-[(3R)-3-hydroxytetradecanoyl]-N-acetyl-alpha-D-glucosamine + holo-[acyl-carrier protein] <-> (3R)-3-Hydroxytetradecanoyl-[acyl-carrier protein] + UDP-N-acetyl-alpha-D-glucosamine(2-) | intracellular | 2.3.1.129 | lpxA | -
UDP-3-O-[(3R)-3-hydroxymyristoyl]-N-acetylglucosamine amidohydrolase | H2O + UDP-3-O-[(3R)-3-hydroxytetradecanoyl]-N-acetyl-alpha-D-glucosamine <-> UDP-3-O-[(3R)-3-hydroxytetradecanoyl]-D-glucosamine(1-) + acetate | intracellular | 3.5.1.108 | lpxC or MetaCyc_GJIY_840_MONOMER | -